Nucleotide salvage pathway in Brevibacterium casei S18
Subsystem of AGORA 1.03 Brevibacterium casei S18, a genome-scale metabolic model of Brevibacterium casei S18. It holds 4 reactions and 4 genes.

1. Adenine Phosphoribosyltransferase (ADPT), EC 2.4.2.7, 2.4.2.8
   Adenine + 5-Phospho-alpha-D-ribose 1-diphosphate -> AMP + Diphosphate  (cytosol)
   Genes: g.25726.CDS.2087

2. Guanine Phosphoribosyltransferase (GUAPRT), EC 2.4.2.22, 2.4.2.7, 2.4.2.8
   Guanine + 5-Phospho-alpha-D-ribose 1-diphosphate -> GMP + Diphosphate  (cytosol)
   Genes: g.25726.CDS.3103 or g.25726.CDS.353

3. Hypoxanthine Phosphoribosyltransferase (Hypoxanthine) (HXPRT), EC 2.4.2.8
   Hypoxanthine + 5-Phospho-alpha-D-ribose 1-diphosphate -> IMP + Diphosphate  (cytosol)
   Genes: g.25726.CDS.3103

4. uracil phosphoribosyltransferase (UPPRT), EC 2.4.2.9
   5-Phospho-alpha-D-ribose 1-diphosphate + uracil -> Diphosphate + UMP  (cytosol)
   Genes: g.25726.CDS.1412 and g.25726.CDS.1412

Genes: g.25726.CDS.2087, g.25726.CDS.3103, g.25726.CDS.353, g.25726.CDS.1412